Folate metabolism in Acinetobacter baumannii AB 2008 15 34 7
Subsystem of AGORA2 Acinetobacter baumannii AB 2008 15 34 7, a genome-scale metabolic model of Acinetobacter baumannii AB 2008 15 34 7, version 2.01. It holds 24 reactions and 21 genes.

reaction | equation | compartment | EC | gene rule | PMID
ADCS: 4-amino-4-deoxychorismate synthase | chorismate + L-glutamine => 4-amino-4-deoxychorismate + L-glutamate | cytosol | 2.6.1.85 | 1221255.3.2598_22.peg or 1221255.3.604_21.peg | -
ADCL: 4-aminobenzoate synthase | 4-amino-4-deoxychorismate => 4-Aminobenzoate + H+ + Pyruvate | cytosol | 4.1.3.38 | 1221255.3.439.peg | -
DHPS: dihydropteroate synthase | 2-Amino-4-hydroxy-6-hydroxymethyl-7,8-dihydropteridine + 4-Aminobenzoate => Dihydropteroate + H2O | cytosol | 2.5.1.15 | B751_RS0113225 | -
DHFS: dihydrofolate synthase | ATP + Dihydropteroate + L-glutamate => ADP + 7,8-Dihydrofolate + H+ + phosphate | cytosol | 6.3.2.12 | 1221255.3.3272_11_19.peg | -
DHFOR2: dihydrofolate reductase | 7,8-Dihydrofolate + NADP+ <=> Folate + NADPH | cytosol | 1.5.1.3 | B751_RS0111840 | -
DHFR: Dihydrofolate Reductase | 7,8-Dihydrofolate + H+ + NADPH <=> NADP+ + 5,6,7,8-Tetrahydrofolate | cytosol | 1.5.1.3 | 1221255.3.2105_12.peg or 1221255.3.2285_12.peg | -
FPGS_tm: TetrahydrofolateL-glutamate gamma-ligase (ADP-forming) | ATP + L-glutamate + 5,6,7,8-Tetrahydrofolate => ADP + H+ + phosphate + Tetrahydrofolyl-[Glu](2) | cytosol | 6.3.2.17 | 1221255.3.3272_11_19.peg | -
FOLD3: dihydropteroate synthase | 2-Amino-4-hydroxy-6-hydroxymethyl-7,8-dihydropteridine diphosphate + 4-Aminobenzoate => Dihydropteroate + Diphosphate | cytosol | 2.5.1.15 | 1221255.3.2558.peg | -
FPGS7: Folylpolyglutamate Synthetase (10Fthf) | 10-Formyltetrahydrofolate + ATP + 4 L-glutamate => 10-formyltetrahydrofolate-[Glu](5) + ADP + 3 H2O + H+ + phosphate | cytosol | 6.3.2.17 | B751_RS0116990 and B751_RS0116990 | -
AKP1: alkaline phosphatase (Dihydroneopterin) | 7,8-dihydroneopterin 3-triphosphate(4-) + 3 H2O => Dihydroneopterin + 2 H+ + 3 phosphate | cytosol | 3.1.3.1 | B751_RS0111805 | -
DHNPA: dihydroneopterin aldolase | Dihydroneopterin => 2-Amino-4-hydroxy-6-hydroxymethyl-7,8-dihydropteridine + glycolaldehyde | cytosol | 4.1.2.25 | 1221255.3.2671_7.peg | -
HPPK: 2-amino-4-hydroxy-6-hydroxymethyldihydropteridine diphosphokinase | 2-Amino-4-hydroxy-6-hydroxymethyl-7,8-dihydropteridine + ATP => 2-Amino-4-hydroxy-6-hydroxymethyl-7,8-dihydropteridine diphosphate + AMP + H+ | cytosol | 2.7.6.3 | 1221255.3.1963.peg or 1221255.3.2670.peg | -
DAPMDH: Meso-diaminopimelate D-dehydrogenase | meso-2,6-Diaminoheptanedioate + H2O + NADP+ <=> H+ + L-2-Amino-6-oxopimelate + NADPH + Ammonium | cytosol | 1.4.1.16 | 1221255.3.368.peg | -
DNTPPA: Dihydroneopterin triphosphate pyrophosphatase | 7,8-dihydroneopterin 3-triphosphate(4-) + H2O => Dihydroneopterin monophosphate + H+ + Diphosphate | cytosol | 3.6.1.- | - | -
DNMPPA: Dihydroneopterin monophosphate dephosphorylase | Dihydroneopterin monophosphate + H2O => Dihydroneopterin + phosphate | cytosol | 3.6.1.- | - | -
FTHFCL: 5-Formethyltetrahydrofolate Cyclo-Ligase | 5-formyltetrahydrofolate(2-) + ATP => ADP + 5,10-Methenyltetrahydrofolate + phosphate | cytosol | 6.3.3.2 | B751_RS0108605 | -
MTHFC: Methenyltetrahydrofolate Cyclohydrolase | H2O + 5,10-Methenyltetrahydrofolate <=> 10-Formyltetrahydrofolate + H+ | cytosol | 3.5.4.9 | B751_RS0113265 and B751_RS0113265 | -
FTHFD: formyltetrahydrofolate deformylase | 10-Formyltetrahydrofolate + H2O => Formate + H+ + 5,6,7,8-Tetrahydrofolate | cytosol | 3.5.1.10 | B751_RS0111870 | -
MTHFD: Methylenetetrahydrofolate Dehydrogenase (NADP) | 5,10-Methylenetetrahydrofolate + NADP+ <=> 5,10-Methenyltetrahydrofolate + NADPH | cytosol | 1.5.1.5 | B751_RS0113265 and B751_RS0113265 | -
METFR: methylenetetrahydrofolate reductase NADPH2 | 5-Methyltetrahydrofolate + NADP+ <=> 2 H+ + 5,10-Methylenetetrahydrofolate + NADPH | cytosol | 1.5.1.20 | B751_RS0108030 or B751_RS0118975 | -
r0120: GTP 7, 8-8, 9-Dihydrolase | GTP + H2O => Formamidopyrimidine nucleoside triphosphate | cytosol | 3.5.4.16 | B751_RS0103115 | -
r0775: Formamidopyrimidine Nucleoside Triphosphate 7, 8-8, 9-Dihydrolase | Formamidopyrimidine nucleoside triphosphate + H2O => 2,5-Diaminopyrimidine nucleoside triphosphate + Formate + H+ | cytosol | 3.5.4.16 | B751_RS0103115 | -
r0777: GTP 7, 8-8, 9-Dihydrolase | 2,5-Diaminopyrimidine nucleoside triphosphate => 2,5-Diamino-6-(5-triphosphoryl-3,4-trihydroxy-2-oxopentyl)- amino-4-oxopyrimidine | cytosol | 3.5.4.16 | B751_RS0103115 | -
r0708: 2-Amino-4-Hydroxy-6- (Erythro-1, 2, 3-Trihydroxypropyl) Dihydropteridine Triphosphate 7, 8-8, 9-Dihydrolase | 7,8-dihydroneopterin 3-triphosphate(4-) + H2O => 2,5-Diamino-6-(5-triphosphoryl-3,4-trihydroxy-2-oxopentyl)- amino-4-oxopyrimidine | cytosol | 3.5.4.16 | B751_RS0103115 | -

Genes: 1221255.3.439.peg, 1221255.3.2598_22.peg, 1221255.3.604_21.peg, B751_RS0111805, 1221255.3.368.peg, B751_RS0111840, 1221255.3.2105_12.peg, 1221255.3.2285_12.peg, 1221255.3.3272_11_19.peg, 1221255.3.2671_7.peg, B751_RS0113225, 1221255.3.2558.peg, B751_RS0116990, B751_RS0108605, B751_RS0111870, 1221255.3.1963.peg, 1221255.3.2670.peg, B751_RS0108030, B751_RS0118975, B751_RS0113265, B751_RS0103115